Path2Models BMID000000140234: Glutathione metabolism
Organism: Variovorax paradoxus (strain S110)
17 reactions and 36 genes.
The model assigns no subsystems; reactions are grouped by the KEGG pathway of their KEGG reaction, so a group may be only a fragment of its pathway. Arrows are two-way because the pipeline did not curate directions.

reaction | equation | compartment | EC | gene rule | PMID
6-phospho-D-gluconate:NADP+ 2-oxidoreductase (decarboxylating) | CO(2) + D-ribulose 5-phosphate(2-) + NADPH <=> 6-phosphonatooxy-D-gluconate + NADP(+) | intracellular | 1.1.1.-, 1.1.1.44 | Vapar_1694 | -
D-glucose-6-phosphate:NADP+ 1-oxidoreductase | H(+) + 6-O-phosphono-D-glucono-1,5-lactone + NADPH <=> NADP(+) + beta-D-glucose 6-phosphate(2-) | intracellular | 1.1.1.49 | Vapar_1096 | -
Isocitrate:NADP+ oxidoreductase (decarboxylating) | CO(2) + 2-oxoglutarate + NADPH <=> NADP(+) + isocitrate(3-) | intracellular | 1.1.1.42 | Vapar_2649 or Vapar_4079 | -
glutathione:NADP+ oxidoreductase | H(+) + glutathione disulfide(2-) + NADPH <=> NADP(+) + 2 glutathione | intracellular | 1.6.4.2, 1.8.1.7 | Vapar_4955 | -
glutathione:hydrogen-peroxide oxidoreductase | hydrogen peroxide + 2 glutathione <=> glutathione disulfide(2-) + 2 H2O | intracellular | 1.11.1.9 | Vapar_0226 or Vapar_5165 | -
gamma-L-glutamyl-L-cysteine:glycine ligase (ADP-forming) | H(+) + glutathione + ADP + phosphate <=> glycine + ATP + L-gamma-glutamyl-L-cysteinate(1-) | intracellular | 6.3.2.3 | Vapar_0432 | -
L-glutamate:L-cysteine gamma-ligase (ADP-forming) | H(+) + L-gamma-glutamyl-L-cysteinate(1-) + ADP + phosphate <=> ATP + L-cysteine zwitterion + L-glutamate | intracellular | 6.3.2.2 | Vapar_0426 or Vapar_3637 | -
L-cysteinylglycine dipeptidase | H2O + L-cysteinylglycine <=> glycine + L-cysteine zwitterion | intracellular | 3.4.11.1, 3.4.11.2, 3.4.11.23, 3.4.13.-, 3.4.13.18, 3.4.13.3 | Vapar_3156 or Vapar_3793 or Vapar_2730 | -
R04951 | H2O + R-S-Cysteinylglycine <=> S-alkyl-L-cysteine + glycine | intracellular | 3.4.11.1, 3.4.11.2, 3.4.11.23, 3.4.13.- | Vapar_3156 or Vapar_3793 or Vapar_2730 | -
(5-Glutamyl)-peptide:amino-acid 5-glutamyltransferase | H2O + R-S-Glutathione <=> H(+) + R-S-Cysteinylglycine + L-glutamate | intracellular | 2.3.2.2 | Vapar_1254 or Vapar_1625 or Vapar_1640 or Vapar_1782 | -
glutathione gamma-glutamylaminopeptidase | H2O + glutathione <=> L-cysteinylglycine + L-glutamate | intracellular | 2.3.2.2, 3.4.11.4, 3.4.19.13 | Vapar_1254 or Vapar_1625 or Vapar_1640 or Vapar_1782 | -
glutathione:L-amino-acid 5-glutamyltransferase | H(+) + an L-amino acid + glutathione <=> 5-L-glutamyl amino acid + L-cysteinylglycine | intracellular | 2.3.2.2 | Vapar_1254 or Vapar_1625 or Vapar_1640 or Vapar_1782 | -
5-oxo-L-proline amidohydrolase (ATP-hydrolysing) | 2 H2O + ATP + 5-oxo-L-prolinate <=> H(+) + ADP + L-glutamate + phosphate | intracellular | 3.5.2.9 | Vapar_3290 | -
RX:glutathione R-transferase | hexyl group + R-S-Glutathione <=> glutathione + RX | intracellular | 2.5.1.18 | Vapar_0042 or Vapar_0661 or Vapar_0990 or Vapar_1684 or Vapar_1704 or Vapar_1744 or Vapar_2303 or Vapar_3702 or Vapar_3732 or Vapar_4634 or Vapar_4825 or Vapar_4962 or Vapar_5166 or Vapar_5413 or Vapar_5427 or Vapar_5431 or Vapar_5781 | -
S-adenosylmethioninamine:spermidine 3-aminopropyltransferase | H(+) + 5'-S-methyl-5'-thioadenosine + spermine(4+) <=> spermidine(3+) + S-adenosylmethioninaminium | intracellular | 2.5.1.16, 2.5.1.22 | Vapar_5266 | -
S-adenosylmethioninamine:putrescine 3-aminopropyltransferase | H(+) + spermidine(3+) + 5'-S-methyl-5'-thioadenosine <=> putrescine + S-adenosylmethioninaminium | intracellular | 2.5.1.16 | Vapar_5266 | -
S-adenosylmethioninamine:cadaverine 3-aminopropyltransferase | H(+) + 5'-S-methyl-5'-thioadenosine + aminopropylcadaverine <=> S-adenosylmethioninaminium + cadaverine | intracellular | 2.5.1.16 | Vapar_5266 | -